One subsystem of Achromobacter xylosoxidans GCF_002192705.1 (cristalzucsd/Achromobacter_xylosoxidans), a genome-scale metabolic model of Achromobacter xylosoxidans: 40 reactions and 3 genes.
The model file names no subsystems; reactions are grouped by the subsystem or pathway that their identifiers have in BiGG, VMH, KEGG or MetaCyc, so a group may be only a fragment of its pathway.

reaction | equation | compartment | EC | gene rule | PMID
DsbA protein reoxidation reaction (aerobic) | Periplasmic protein disulfide isomerase I (reduced) [periplasm] + Ubiquinone-8 [cytoplasm] => Ubiquinol-8 [cytoplasm] + Periplasmic protein disulfide isomerase I (oxidized) [periplasm] | several | - | G_WP_088156506__46__1 and G_WP_088143661__46__1 | -
gg4abut transport via diffusion | Gamma-glutamyl-gamma aminobutyric acid [extracellular] <=> Gamma-glutamyl-gamma aminobutyric acid [periplasm] | several | - | - | -
gg4abut transport via diffusion | Gamma-glutamyl-gamma aminobutyric acid [periplasm] <=> Gamma-glutamyl-gamma aminobutyric acid [cytoplasm] | several | - | - | -
acglu transport via diffusion | N-Acetyl-L-glutamate [extracellular] <=> N-Acetyl-L-glutamate [periplasm] | several | - | - | -
acglu transport via diffusion | N-Acetyl-L-glutamate [periplasm] <=> N-Acetyl-L-glutamate [cytoplasm] | several | - | - | -
glu__D transport via diffusion | D-Glutamate [extracellular] <=> D-Glutamate [periplasm] | several | - | - | -
glu__D transport via diffusion | D-Glutamate [periplasm] <=> D-Glutamate [cytoplasm] | several | - | - | -
Hydroxylamine transport via diffusion | Hydroxylamine [extracellular] => Hydroxylamine [periplasm] | several | - | - | -
Hydroxylamine transport via diffusion | Hydroxylamine [periplasm] => Hydroxylamine [cytoplasm] | several | - | - | -
Dipeptide transport via ABC system gly asp | ATP [cytoplasm] + H2O [cytoplasm] + Gly asp L [extracellular] => H+ [cytoplasm] + ADP [cytoplasm] + Phosphate [cytoplasm] + Gly asp L [periplasm] | several | - | - | -
Dipeptide transport via diffusion | Gly asp L [periplasm] => Gly asp L [cytoplasm] | several | - | - | -
Dipeptide transport via ABC system gly glu | ATP [cytoplasm] + H2O [cytoplasm] + Gly glu L [extracellular] => H+ [cytoplasm] + ADP [cytoplasm] + Phosphate [cytoplasm] + Gly glu L [periplasm] | several | - | - | -
Dipeptide transport via diffusion | Gly glu L [periplasm] => Gly glu L [cytoplasm] | several | - | - | -
Dipeptide transport via ABC system ala gly | ATP [cytoplasm] + H2O [cytoplasm] + L alanylglycine [extracellular] => H+ [cytoplasm] + ADP [cytoplasm] + Phosphate [cytoplasm] + L alanylglycine [periplasm] | several | - | - | -
L_alagly transport via diffusion | L alanylglycine [periplasm] => L alanylglycine [cytoplasm] | several | - | - | -
Dipeptide transport via ABC system gly pro L | ATP [cytoplasm] + H2O [cytoplasm] + Gly pro L [extracellular] => H+ [cytoplasm] + ADP [cytoplasm] + Phosphate [cytoplasm] + Gly pro L [periplasm] | several | - | - | -
gly_pro__L transport via diffusion | Gly pro L [periplasm] => Gly pro L [cytoplasm] | several | - | - | -
Dipeptide transport via ABC system ala asp | ATP [cytoplasm] + H2O [cytoplasm] + Ala L asp L [extracellular] => H+ [cytoplasm] + ADP [cytoplasm] + Phosphate [cytoplasm] + Ala L asp L [periplasm] | several | - | - | -
ala_L_asp__L transport via diffusion | Ala L asp L [periplasm] => Ala L asp L [cytoplasm] | several | - | - | -
Dipeptide transport via ABC system ala gln | ATP [cytoplasm] + H2O [cytoplasm] + Ala Gln [extracellular] => H+ [cytoplasm] + ADP [cytoplasm] + Phosphate [cytoplasm] + Ala Gln [periplasm] | several | - | - | -
ala_L_gln__L transport via diffusion | Ala Gln [periplasm] => Ala Gln [cytoplasm] | several | - | - | -
Dipeptide transport via ABC system ala glu | ATP [cytoplasm] + H2O [cytoplasm] + Ala L glu L [extracellular] => H+ [cytoplasm] + ADP [cytoplasm] + Phosphate [cytoplasm] + Ala L glu L [periplasm] | several | - | - | -
ala_L_glu__L transport via diffusion | Ala L glu L [periplasm] => Ala L glu L [cytoplasm] | several | - | - | -
Dipeptide transport via ABC system ala his | ATP [cytoplasm] + H2O [cytoplasm] + Ala His [extracellular] => H+ [cytoplasm] + ADP [cytoplasm] + Phosphate [cytoplasm] + Ala His [periplasm] | several | - | - | -
ala_L_his__L transport via diffusion | Ala His [periplasm] => Ala His [cytoplasm] | several | - | - | -
Dipeptide transport via ABC system ala leu | ATP [cytoplasm] + H2O [cytoplasm] + Ala Leu [extracellular] => H+ [cytoplasm] + ADP [cytoplasm] + Phosphate [cytoplasm] + Ala Leu [periplasm] | several | - | - | -
ala_L_leu__L transport via diffusion | Ala Leu [periplasm] => Ala Leu [cytoplasm] | several | - | - | -
Dipeptide transport via ABC system ala thr | ATP [cytoplasm] + H2O [cytoplasm] + Ala L Thr L [extracellular] => H+ [cytoplasm] + ADP [cytoplasm] + Phosphate [cytoplasm] + Ala L Thr L [periplasm] | several | - | - | -
ala_L_Thr__L transport via diffusion | Ala L Thr L [periplasm] => Ala L Thr L [cytoplasm] | several | - | - | -
Dipeptide transport via ABC system gly asn | ATP [cytoplasm] + H2O [cytoplasm] + Gly asn L [extracellular] => H+ [cytoplasm] + ADP [cytoplasm] + Phosphate [cytoplasm] + Gly asn L [periplasm] | several | - | - | -
gly_asn__L transport via diffusion | Gly asn L [periplasm] => Gly asn L [cytoplasm] | several | - | - | -
Dipeptide transport via ABC system gly gln | ATP [cytoplasm] + H2O [cytoplasm] + Gly Gln [extracellular] => H+ [cytoplasm] + ADP [cytoplasm] + Phosphate [cytoplasm] + Gly Gln [periplasm] | several | - | - | -
gly_gln__L transport via diffusion | Gly Gln [periplasm] => Gly Gln [cytoplasm] | several | - | - | -
Dipeptide transport via ABC system gly met | ATP [cytoplasm] + H2O [cytoplasm] + Gly Met [extracellular] => H+ [cytoplasm] + ADP [cytoplasm] + Phosphate [cytoplasm] + Gly Met [periplasm] | several | - | - | -
gly_met__L transport via diffusion | Gly Met [periplasm] => Gly Met [cytoplasm] | several | - | - | -
Dipeptide transport via ABC system met ala | ATP [cytoplasm] + H2O [cytoplasm] + Met L ala L [extracellular] => H+ [cytoplasm] + ADP [cytoplasm] + Phosphate [cytoplasm] + Met L ala L [periplasm] | several | - | - | -
met_L_ala__L transport via diffusion | Met L ala L [periplasm] => Met L ala L [cytoplasm] | several | - | - | -
Ammonia monooxygenase | 2 H+ [cytoplasm] + Ammonium [periplasm] + Ubiquinol-8 [cytoplasm] + O2 [periplasm] => H2O [periplasm] + 3 H+ [periplasm] + Ubiquinone-8 [cytoplasm] + Hydroxylamine [periplasm] | several | - | G_WP_088157112__46__1 | -
Cytochrome bc1 complex III | 2 H+ [cytoplasm] + Ubiquinol-8 [cytoplasm] + 2 oxidized cytochrome c [periplasm] => 4 H+ [periplasm] + Ubiquinone-8 [cytoplasm] + 2 reduced cytochrome c [periplasm] | several | - | - | -
Cytochrome c oxidase terminal oxidase | 4 H+ [cytoplasm] + 0.5 O2 [cytoplasm] + 2 reduced cytochrome c [periplasm] => 2 H+ [periplasm] + H2O [cytoplasm] + 2 oxidized cytochrome c [periplasm] | several | - | - | -

Subsystem: Transport